One subsystem of AGORA2 Enterococcus faecalis TX0027, a genome-scale metabolic model of Enterococcus faecalis TX0027, version 2.01: 177 reactions and 210 genes (part 1 of 2).

1. 1,5-Diaminopentane (cadaverine) export
   1,5-Diaminopentane [cytosol] => 1,5-Diaminopentane [extracellular space]

2. 2-Oxobutanoate transport via proton symport, reversible
   2-Oxobutanoate [extracellular space] + proton [extracellular space] <=> 2-Oxobutanoate [cytosol] + proton [cytosol]

3. 4-aminobenzoic acid transport via proton symport
   4-Aminobenzoate [extracellular space] + proton [extracellular space] => 4-Aminobenzoate [cytosol] + proton [cytosol]

4. 5-Fluorouracil transport via Faciliated Diffusion
   5-Fluorouracil [extracellular space] <=> 5-Fluorouracil [cytosol]

5. Acetaldehyde Reversible Transport
   Acetaldehyde [extracellular space] <=> Acetaldehyde [cytosol]
   MetaNetX MNXR95212

6. N-acetylglucosamine transport via proton symport irreversible
   N-acetyl-D-glucosamine [extracellular space] + proton [extracellular space] => N-acetyl-D-glucosamine [cytosol] + proton [cytosol]

7. N-Acetyl-D-glucosamine transport via PEP:Pyr PTS, EC 2.7.1.69
   N-acetyl-D-glucosamine [extracellular space] + Phosphoenolpyruvate [cytosol] => N-acetyl-D-glucosamine 6-phosphate(2-) [cytosol] + Pyruvate [cytosol]
   Genes: HMPREF9501_RS16920 and unknown gene and (HMPREF9501_RS09155 or HMPREF9501_RS04795 or HMPREF9501_RS09160) and (HMPREF9501_RS09160 or HMPREF9501_RS09155 or HMPREF9501_RS04795)
   MetaNetX MNXR81468

8. Transport of Pyruvate Reversible via Proton Symport
   proton [extracellular space] + Pyruvate [extracellular space] <=> proton [cytosol] + Pyruvate [cytosol]

9. R acetoin diffusion
   (R)-Acetoin [extracellular space] <=> (R)-Acetoin [cytosol]

10. acetate transporter
   Acetate [extracellular space] <=> Acetate [cytosol]

11. adenine transport in via proton symport
   Adenine [extracellular space] + proton [extracellular space] => Adenine [cytosol] + proton [cytosol]

12. Adenosine Transport Cnt3
   Adenosine [extracellular space] + proton [extracellular space] <=> Adenosine [cytosol] + proton [cytosol]
   MetaNetX MNXR491

13. Adenosylcobalamin transport via ABC system
   Adenosylcobalamin [extracellular space] + ATP [cytosol] + Water [cytosol] => Adenosylcobalamin [cytosol] + ADP [cytosol] + proton [cytosol] + hydrogenphosphate [cytosol]
   Genes: 749498.3.350_54.peg or 749498.3.351_56.peg
   MetaNetX MNXR79875

14. L-alanyl-L-aspartate transport via ABC system
   L-alanyl-L-aspartate [extracellular space] + ATP [cytosol] + Water [cytosol] => ADP [cytosol] + L-alanyl-L-aspartate [cytosol] + proton [cytosol] + hydrogenphosphate [cytosol]
   Genes: (HMPREF9501_RS15095 or HMPREF9501_RS17775) or (HMPREF9501_RS17765 or HMPREF9501_RS15085) or (HMPREF9501_RS15100 or HMPREF9501_RS17770) or (HMPREF9501_RS06125 or HMPREF9501_RS15620 or HMPREF9501_RS12900 or HMPREF9501_RS15080 or HMPREF9501_RS14995 or HMPREF9501_RS11600 or HMPREF9501_RS11605 or HMPREF9501_RS18840 or HMPREF9501_RS07040 or HMPREF9501_RS04785 or HMPREF9501_RS07645 or HMPREF9501_RS13800 or HMPREF9501_RS06540 or HMPREF9501_RS17750)
   MetaNetX MNXR66728

15. L-alanyl-L-glutamine transport via ABC system
   L-alanyl-L-glutamine [extracellular space] + ATP [cytosol] + Water [cytosol] => ADP [cytosol] + L-alanyl-L-glutamine [cytosol] + proton [cytosol] + hydrogenphosphate [cytosol]
   Genes: (HMPREF9501_RS15095 or HMPREF9501_RS17775) or (HMPREF9501_RS17765 or HMPREF9501_RS15085) or (HMPREF9501_RS17770 or HMPREF9501_RS15100) or (HMPREF9501_RS11605 or HMPREF9501_RS11600 or HMPREF9501_RS14995 or HMPREF9501_RS15080 or HMPREF9501_RS12900 or HMPREF9501_RS15620 or HMPREF9501_RS06125 or HMPREF9501_RS17750 or HMPREF9501_RS13800 or HMPREF9501_RS06540 or HMPREF9501_RS07645 or HMPREF9501_RS04785 or HMPREF9501_RS18840 or HMPREF9501_RS07040)
   MetaNetX MNXR66733

16. L-alanyl-L-glutamate transport via ABC system
   L-alanyl-L-glutamate [extracellular space] + ATP [cytosol] + Water [cytosol] => ADP [cytosol] + L-alanyl-L-glutamate [cytosol] + proton [cytosol] + hydrogenphosphate [cytosol]
   Genes: (HMPREF9501_RS17775 or HMPREF9501_RS15095) or (HMPREF9501_RS17765 or HMPREF9501_RS15085) or (HMPREF9501_RS17770 or HMPREF9501_RS15100) or (HMPREF9501_RS07040 or HMPREF9501_RS18840 or HMPREF9501_RS04785 or HMPREF9501_RS07645 or HMPREF9501_RS06540 or HMPREF9501_RS13800 or HMPREF9501_RS17750 or HMPREF9501_RS15620 or HMPREF9501_RS12900 or HMPREF9501_RS06125 or HMPREF9501_RS11600 or HMPREF9501_RS11605 or HMPREF9501_RS15080 or HMPREF9501_RS14995)
   MetaNetX MNXR27782

17. L-alanylglycine transport via ABC system
   L-alanylglycine [extracellular space] + ATP [cytosol] + Water [cytosol] => ADP [cytosol] + L-alanylglycine [cytosol] + proton [cytosol] + hydrogenphosphate [cytosol]
   Genes: (HMPREF9501_RS17775 or HMPREF9501_RS15095) or (HMPREF9501_RS17765 or HMPREF9501_RS15085) or (HMPREF9501_RS17770 or HMPREF9501_RS15100) or (HMPREF9501_RS15080 or HMPREF9501_RS14995 or HMPREF9501_RS11600 or HMPREF9501_RS11605 or HMPREF9501_RS06125 or HMPREF9501_RS15620 or HMPREF9501_RS12900 or HMPREF9501_RS13800 or HMPREF9501_RS06540 or HMPREF9501_RS17750 or HMPREF9501_RS18840 or HMPREF9501_RS07040 or HMPREF9501_RS07645 or HMPREF9501_RS04785)
   MetaNetX MNXR66734

18. L-alanyl-L-histidine transport via ABC system
   L-alanyl-L-histidine [extracellular space] + ATP [cytosol] + Water [cytosol] => ADP [cytosol] + L-alanyl-L-histidine [cytosol] + proton [cytosol] + hydrogenphosphate [cytosol]
   Genes: (HMPREF9501_RS15095 or HMPREF9501_RS17775) or (HMPREF9501_RS17765 or HMPREF9501_RS15085) or (HMPREF9501_RS17770 or HMPREF9501_RS15100) or (HMPREF9501_RS17750 or HMPREF9501_RS13800 or HMPREF9501_RS06540 or HMPREF9501_RS07645 or HMPREF9501_RS04785 or HMPREF9501_RS07040 or HMPREF9501_RS18840 or HMPREF9501_RS14995 or HMPREF9501_RS15080 or HMPREF9501_RS11605 or HMPREF9501_RS11600 or HMPREF9501_RS06125 or HMPREF9501_RS15620 or HMPREF9501_RS12900)
   MetaNetX MNXR66735

19. L-alanyl-L-leucine transport via ABC system
   L-alanyl-L-leucine [extracellular space] + ATP [cytosol] + Water [cytosol] => ADP [cytosol] + L-alanyl-L-leucine [cytosol] + proton [cytosol] + hydrogenphosphate [cytosol]
   Genes: (HMPREF9501_RS17775 or HMPREF9501_RS15095) or (HMPREF9501_RS17765 or HMPREF9501_RS15085) or (HMPREF9501_RS15100 or HMPREF9501_RS17770) or (HMPREF9501_RS17750 or HMPREF9501_RS13800 or HMPREF9501_RS06540 or HMPREF9501_RS07645 or HMPREF9501_RS04785 or HMPREF9501_RS18840 or HMPREF9501_RS07040 or HMPREF9501_RS14995 or HMPREF9501_RS15080 or HMPREF9501_RS11605 or HMPREF9501_RS11600 or HMPREF9501_RS06125 or HMPREF9501_RS12900 or HMPREF9501_RS15620)
   MetaNetX MNXR66736

20. Transport of Alanine via Pat4
   L-alanine [extracellular space] <=> L-alanine [cytosol]
   Genes: 749498.3.2214.peg

21. L-alanyl-L-threonine transport via ABC system
   L-alanyl-L-threonine [extracellular space] + ATP [cytosol] + Water [cytosol] => ADP [cytosol] + L-alanyl-L-threonine [cytosol] + proton [cytosol] + hydrogenphosphate [cytosol]
   Genes: (HMPREF9501_RS15095 or HMPREF9501_RS17775) or (HMPREF9501_RS17765 or HMPREF9501_RS15085) or (HMPREF9501_RS15100 or HMPREF9501_RS17770) or (HMPREF9501_RS04785 or HMPREF9501_RS07645 or HMPREF9501_RS18840 or HMPREF9501_RS07040 or HMPREF9501_RS17750 or HMPREF9501_RS06540 or HMPREF9501_RS13800 or HMPREF9501_RS12900 or HMPREF9501_RS15620 or HMPREF9501_RS06125 or HMPREF9501_RS11605 or HMPREF9501_RS11600 or HMPREF9501_RS14995 or HMPREF9501_RS15080)
   MetaNetX MNXR79909

22. Allatoin transport in via proton symport
   Allantoin [extracellular space] + proton [extracellular space] <=> Allantoin [cytosol] + proton [cytosol]
   Genes: HMPREF9501_RS13300 or (HMPREF9501_RS06815 or WP_002365291.1)
   MetaNetX MNXR81660

23. arbutin transport via PEP:Pyr PTS
   Arbutin [extracellular space] + Phosphoenolpyruvate [cytosol] => Arbutin 6-phosphate [cytosol] + Pyruvate [cytosol]
   Genes: (HMPREF9501_RS05250 or HMPREF9501_RS12675 or HMPREF9501_RS10035) and unknown gene and (HMPREF9501_RS12675 or HMPREF9501_RS05250 or HMPREF9501_RS10035) and (HMPREF9501_RS12675 or HMPREF9501_RS05250 or HMPREF9501_RS10035) and HMPREF9501_RS16920
   MetaNetX MNXR27756

24. L-arabinose transport via ABC system, EC 3.6.3.17
   L-arabinose [extracellular space] + ATP [cytosol] + Water [cytosol] => ADP [cytosol] + L-arabinose [cytosol] + proton [cytosol] + hydrogenphosphate [cytosol]
   Genes: (HMPREF9501_RS11375 and HMPREF9501_RS11370 and HMPREF9501_RS11380) or HMPREF9501_RS17905
   MetaNetX MNXR774

25. L-arginine transport via ABC system, EC 3.6.3.21
   L-arginine [extracellular space] + ATP [cytosol] + Water [cytosol] => ADP [cytosol] + L-arginine [cytosol] + proton [cytosol] + hydrogenphosphate [cytosol]
   Genes: 749498.3.2770_30.peg
   MetaNetX MNXR785

26. Y+Lat2 Utilized Transport
   L-arginine [extracellular space] + Ornithine [cytosol] <=> L-arginine [cytosol] + Ornithine [extracellular space]
   Genes: 749498.3.753.peg
   MetaNetX MNXR30738

27. L arginine transport in via proton symport
   L-arginine [extracellular space] + proton [extracellular space] => L-arginine [cytosol] + proton [cytosol]
   MetaNetX MNXR786

28. arsenobetaine transport in via ABC system
   Arsenobetaine [extracellular space] + ATP [cytosol] + Water [cytosol] => ADP [cytosol] + Arsenobetaine [cytosol] + proton [cytosol] + hydrogenphosphate [cytosol]
   Genes: HMPREF9501_RS09840 and HMPREF9501_RS09840 and HMPREF9501_RS09845
   MetaNetX MNXR79898

29. L-asparagine reversible transport via proton symport
   L-asparagine [extracellular space] + proton [extracellular space] <=> L-asparagine [cytosol] + proton [cytosol]
   MetaNetX MNXR849

30. L-aspartate reversible transport via proton symport
   L-aspartate [extracellular space] + proton [extracellular space] <=> L-aspartate [cytosol] + proton [cytosol]
   MetaNetX MNXR873

31. Calcium transport via proton antiport, irreversible
   calcium(2+) [extracellular space] + proton [cytosol] => calcium(2+) [cytosol] + proton [extracellular space]
   MetaNetX MNXR1036

32. Cob(1)alamin transport via ABC system, EC 3.6.3.33
   ATP [cytosol] + Cob(I)alamin [extracellular space] + Water [cytosol] => ADP [cytosol] + Cob(I)alamin [cytosol] + proton [cytosol] + hydrogenphosphate [cytosol]
   Genes: HMPREF9501_RS05395 and HMPREF9501_RS05400 and unknown gene and HMPREF9501_RS05405
   MetaNetX MNXR81871

33. Cob(II)alamin transport via ABC system
   ATP [cytosol] + Cob(II)alamin [extracellular space] + Water [cytosol] => ADP [cytosol] + Cob(II)alamin [cytosol] + proton [cytosol] + hydrogenphosphate [cytosol]
   Genes: HMPREF9501_RS05405 and HMPREF9501_RS05395 and HMPREF9501_RS05400
   MetaNetX MNXR79901

34. cadmium transport out via ABC system, EC 3.6.3.3, 3.6.3.46
   ATP [cytosol] + Cadmium [cytosol] + Water [cytosol] => ADP [cytosol] + Cadmium [extracellular space] + proton [cytosol] + hydrogenphosphate [cytosol]
   Genes: HMPREF9501_RS17600 or HMPREF9501_RS04580 or HMPREF9501_RS09030 or HMPREF9501_RS12540 or HMPREF9501_RS09915
   MetaNetX MNXR19981

35. cellobiose transport via PEPPyr PTS
   cellobiose [extracellular space] + Phosphoenolpyruvate [cytosol] => 6-Phospho-beta-D-glucosyl-(1,4)-D-glucose [cytosol] + Pyruvate [cytosol]
   Genes: ((HMPREF9501_RS18365 or HMPREF9501_RS18395 or HMPREF9501_RS04885 or HMPREF9501_RS12775 or HMPREF9501_RS12570 or HMPREF9501_RS14515) and HMPREF9501_RS18390) or (HMPREF9501_RS18385 or HMPREF9501_RS06020 or HMPREF9501_RS18360 or HMPREF9501_RS14520)
   MetaNetX MNXR66727

36. L-cysteinylglycine transport via ABC system
   ATP [cytosol] + L-cysteinylglycine [extracellular space] + Water [cytosol] => ADP [cytosol] + L-cysteinylglycine [cytosol] + proton [cytosol] + hydrogenphosphate [cytosol]
   Genes: (HMPREF9501_RS17775 or HMPREF9501_RS15095) or (HMPREF9501_RS15085 or HMPREF9501_RS17765) or (HMPREF9501_RS15100 or HMPREF9501_RS17770) or (HMPREF9501_RS11600 or HMPREF9501_RS11605 or HMPREF9501_RS15080 or HMPREF9501_RS14995 or HMPREF9501_RS12900 or HMPREF9501_RS15620 or HMPREF9501_RS06125 or HMPREF9501_RS06540 or HMPREF9501_RS13800 or HMPREF9501_RS17750 or HMPREF9501_RS18840 or HMPREF9501_RS07040 or HMPREF9501_RS07645 or HMPREF9501_RS04785)
   MetaNetX MNXR1130

37. choline transport via ABC system
   ATP [cytosol] + Choline [extracellular space] + Water [cytosol] => ADP [cytosol] + Choline [cytosol] + proton [cytosol] + hydrogenphosphate [cytosol]
   Genes: HMPREF9501_RS17560 and HMPREF9501_RS17555 and HMPREF9501_RS17550 and HMPREF9501_RS17565
   MetaNetX MNXR1145

38. Choline ABC transport
   ATP [cytosol] + Choline sulfate [extracellular space] + Water [cytosol] => ADP [cytosol] + Choline sulfate [cytosol] + proton [cytosol] + hydrogenphosphate [cytosol]
   Genes: HMPREF9501_RS17555 and HMPREF9501_RS17550 and HMPREF9501_RS17565 and HMPREF9501_RS17560
   MetaNetX MNXR1157

39. citrate transport in via proton symport
   Citrate [extracellular space] + proton [extracellular space] => Citrate [cytosol] + proton [cytosol]

40. CO2 Transporter via Diffusion
   Carbon dioxide [extracellular space] <=> Carbon dioxide [cytosol]
   MetaNetX MNXR96810

41. cobalt transport in/out via permease (no H+)
   Co2+ [cytosol] <=> Co2+ [extracellular space]
   Genes: HMPREF9501_RS18235
   MetaNetX MNXR82021

42. L-carnitine transport via ABC system
   ATP [cytosol] + L-Carnitine [extracellular space] + Water [cytosol] => ADP [cytosol] + L-Carnitine [cytosol] + proton [cytosol] + hydrogenphosphate [cytosol]
   Genes: HMPREF9501_RS17560 and HMPREF9501_RS17550 and HMPREF9501_RS17555 and HMPREF9501_RS17565
   MetaNetX MNXR93923

43. cytosine transport in via proton symport
   cytosine [extracellular space] + proton [extracellular space] => cytosine [cytosol] + proton [cytosol]
   Genes: (unknown gene and WP_002391543.1) or HMPREF9501_RS13300

44. Crotono-betaine ABC transport
   ATP [cytosol] + crotonobetaine [extracellular space] + Water [cytosol] => ADP [cytosol] + crotonobetaine [cytosol] + proton [cytosol] + hydrogenphosphate [cytosol]
   Genes: HMPREF9501_RS09840 and HMPREF9501_RS09845 and HMPREF9501_RS09840
   MetaNetX MNXR1315

45. L-cysteine reversible transport via proton symport
   L-cysteine [extracellular space] + proton [extracellular space] <=> L-cysteine [cytosol] + proton [cytosol]

46. Gemcitabine (2,2-difluorodeoxycytidine) Purine nucleoside ABC transporter
   ATP [cytosol] + Gemcitabine [extracellular space] + Water [cytosol] => ADP [cytosol] + Gemcitabine [cytosol] + proton [cytosol] + hydrogenphosphate [cytosol]
   Genes: 749498.3.1215_25.peg or 749498.3.1216_24.peg or 749498.3.1217_23.peg or 749498.3.1218_22.peg or 749498.3.1219_22.peg

47. 2,2-Difluorodeoxyuridine export
   2,2-Difluorodeoxyuridine [cytosol] => 2,2-Difluorodeoxyuridine [extracellular space]
   Genes: 749498.3.1215_25.peg or 749498.3.1216_24.peg or 749498.3.1217_23.peg or 749498.3.1218_22.peg or 749498.3.1219_22.peg

48. L-Dopa/Dopamine antiport
   L-dopa [extracellular space] + Dopamine [cytosol] <=> L-dopa [cytosol] + Dopamine [extracellular space]
   Genes: 749498.3.2701.peg

49. L-Dopa/Dopamine antiport via Na+ and proton
   L-dopa [extracellular space] + Dopamine [cytosol] + proton [cytosol] + Sodium [extracellular space] <=> L-dopa [cytosol] + Dopamine [extracellular space] + proton [extracellular space] + Sodium [cytosol]
   Genes: 749498.3.2700.peg

50. Deoxyribose transport via ABC system
   ATP [cytosol] + 2-deoxy-D-ribose [extracellular space] + Water [cytosol] => ADP [cytosol] + 2-deoxy-D-ribose [cytosol] + proton [cytosol] + hydrogenphosphate [cytosol]
   Genes: unknown genes and HMPREF9501_RS09340
   MetaNetX MNXR53371

51. Ethanolamine transport in via proton symport
   Ethanolamine [extracellular space] + proton [extracellular space] => Ethanolamine [cytosol] + proton [cytosol]
   Genes: HMPREF9501_RS05305
   MetaNetX MNXR1925

52. ethanol reversible transport via proton symport
   Ethanol [extracellular space] + proton [extracellular space] <=> Ethanol [cytosol] + proton [cytosol]

53. 5-fluorocytosine transport via Faciliated Diffusion
   5-Fluorocytosine [extracellular space] <=> 5-Fluorocytosine [cytosol]

54. iron (II) transport via ABC system
   ATP [cytosol] + Fe2+ [extracellular space] + Water [cytosol] => ADP [cytosol] + Fe2+ [cytosol] + proton [cytosol] + hydrogenphosphate [cytosol]
   Genes: WP_002364927.1 or HMPREF9501_RS11960
   MetaNetX MNXR2211

55. iron (III) transport via ABC system, EC 3.6.3.30
   ATP [cytosol] + Fe3+ [extracellular space] + Water [cytosol] => ADP [cytosol] + Fe3+ [cytosol] + proton [cytosol] + hydrogenphosphate [cytosol]
   MetaNetX MNXR2227

56. Ferrichrome transport via ABC module
   ATP [cytosol] + Ferrichrome [extracellular space] + Water [cytosol] => ADP [cytosol] + Ferrichrome [cytosol] + proton [cytosol] + hydrogenphosphate [cytosol]
   Genes: ((HMPREF9501_RS15010 or HMPREF9501_RS15015) and HMPREF9501_RS15005 and HMPREF9501_RS15000) or (unknown gene and HMPREF9501_RS09670 and unknown genes
   MetaNetX MNXR2233

57. Folate Transport by ABCa11
   ATP [cytosol] + Folate [cytosol] + Water [cytosol] => ADP [cytosol] + Folate [extracellular space] + proton [cytosol] + hydrogenphosphate [cytosol]
   Genes: 749498.3.2817_25.peg

58. Folate secretion
   Folate [cytosol] => Folate [extracellular space]

59. formate transport in via proton symport
   Formate [extracellular space] + proton [extracellular space] <=> Formate [cytosol] + proton [cytosol]
   Genes: HMPREF9501_RS07175 or HMPREF9501_RS04510
   MetaNetX MNXR2278

60. D-fructose transport via PEP:Pyr PTS
   D-Fructose [extracellular space] + Phosphoenolpyruvate [cytosol] => D-Fructose 1-phosphate [cytosol] + Pyruvate [cytosol]
   Genes: (HMPREF9501_RS04820 or HMPREF9501_RS16890 or HMPREF9501_RS04810) and HMPREF9501_RS16920 and (HMPREF9501_RS04810 or HMPREF9501_RS16890 or HMPREF9501_RS04820) and (HMPREF9501_RS04815 or HMPREF9501_RS04820 or HMPREF9501_RS16890 or HMPREF9501_RS04810) and unknown gene
   MetaNetX MNXR82881

61. Transport of D-Fructose via Uniport
   D-Fructose [extracellular space] <=> D-Fructose [cytosol]
   MetaNetX MNXR99663

62. Galactitol transport via PEP:Pyr PTS
   galactitol [extracellular space] + Phosphoenolpyruvate [cytosol] => Galactitol 1-phosphate [cytosol] + Pyruvate [cytosol]
   Genes: unknown gene and HMPREF9501_RS11700 and HMPREF9501_RS11710 and HMPREF9501_RS16920 and HMPREF9501_RS11705
   MetaNetX MNXR2532

63. D-galactose transport via ABC system, EC 3.6.3.17
   ATP [cytosol] + D-Galactose [extracellular space] + Water [cytosol] => ADP [cytosol] + D-Galactose [cytosol] + proton [cytosol] + hydrogenphosphate [cytosol]
   MetaNetX MNXR50923

64. Galactose Transport (Uniport)
   D-Galactose [extracellular space] <=> D-Galactose [cytosol]
   MetaNetX MNXR100025

65. D-glucosamine transport via PEP:Pyr PTS
   D-Glucosamine [extracellular space] + Phosphoenolpyruvate [cytosol] => D-Glucosamine 6-phosphate [cytosol] + Pyruvate [cytosol]
   Genes: HMPREF9501_RS16920 and unknown gene
   MetaNetX MNXR2545

66. gbbtn[c] ABC transport
   ATP [cytosol] + gamma-butyrobetaine [extracellular space] + Water [cytosol] => ADP [cytosol] + gamma-butyrobetaine [cytosol] + proton [cytosol] + hydrogenphosphate [cytosol]
   Genes: HMPREF9501_RS09840 and HMPREF9501_RS09845 and HMPREF9501_RS09840
   MetaNetX MNXR93926

67. D-gluconate transport via proton symport, reversible
   D-gluconate [extracellular space] + proton [extracellular space] <=> D-gluconate [cytosol] + proton [cytosol]
   MetaNetX MNXR2667

68. D-glucose transport via ABC system, EC 3.6.3.17
   ATP [cytosol] + D-glucose [extracellular space] + Water [cytosol] => ADP [cytosol] + D-glucose [cytosol] + proton [cytosol] + hydrogenphosphate [cytosol]
   Genes: (HMPREF9501_RS11380 and HMPREF9501_RS11370 and HMPREF9501_RS11375) or HMPREF9501_RS17905
   MetaNetX MNXR93922

69. D-glucose transport via PEP:Pyr PTS
   D-glucose [extracellular space] + Phosphoenolpyruvate [cytosol] => D-Glucose 6-phosphate [cytosol] + Pyruvate [cytosol]
   Genes: (unknown gene and HMPREF9501_RS10875 and unknown genes and HMPREF9501_RS10875 and unknown gene and HMPREF9501_RS16920 and unknown gene) or ((HMPREF9501_RS18000 or HMPREF9501_RS07800) and (HMPREF9501_RS07800 or HMPREF9501_RS18000))
   MetaNetX MNXR93928

70. L-glutamine transport via ABC system, EC 3.6.3.21
   ATP [cytosol] + L-glutamine [extracellular space] + Water [cytosol] => ADP [cytosol] + L-glutamine [cytosol] + proton [cytosol] + hydrogenphosphate [cytosol]
   Genes: 749498.3.384_24.peg
   MetaNetX MNXR2704

71. L-glutamate transport via proton symport, reversible
   L-glutamate [extracellular space] + proton [extracellular space] <=> L-glutamate [cytosol] + proton [cytosol]
   Genes: HMPREF9501_RS12380
   MetaNetX MNXR31615

72. Glycyl-L-asparagine transport via ABC system
   ATP [cytosol] + Glycyl-L-asparagine [extracellular space] + Water [cytosol] => ADP [cytosol] + Glycyl-L-asparagine [cytosol] + proton [cytosol] + hydrogenphosphate [cytosol]
   Genes: (HMPREF9501_RS17775 or HMPREF9501_RS15095) or (HMPREF9501_RS17765 or HMPREF9501_RS15085) or (HMPREF9501_RS17770 or HMPREF9501_RS15100) or (HMPREF9501_RS17750 or HMPREF9501_RS06540 or HMPREF9501_RS13800 or HMPREF9501_RS07645 or HMPREF9501_RS04785 or HMPREF9501_RS18840 or HMPREF9501_RS07040 or HMPREF9501_RS14995 or HMPREF9501_RS15080 or HMPREF9501_RS11605 or HMPREF9501_RS11600 or HMPREF9501_RS06125 or HMPREF9501_RS15620 or HMPREF9501_RS12900)
   MetaNetX MNXR66738

73. Glycyl-L-aspartate transport via ABC system
   ATP [cytosol] + Glycyl-L-aspartate [extracellular space] + Water [cytosol] => ADP [cytosol] + Glycyl-L-aspartate [cytosol] + proton [cytosol] + hydrogenphosphate [cytosol]
   Genes: (HMPREF9501_RS17775 or HMPREF9501_RS15095) or (HMPREF9501_RS15085 or HMPREF9501_RS17765) or (HMPREF9501_RS15100 or HMPREF9501_RS17770) or (HMPREF9501_RS04785 or HMPREF9501_RS07645 or HMPREF9501_RS18840 or HMPREF9501_RS07040 or HMPREF9501_RS17750 or HMPREF9501_RS13800 or HMPREF9501_RS06540 or HMPREF9501_RS12900 or HMPREF9501_RS15620 or HMPREF9501_RS06125 or HMPREF9501_RS11605 or HMPREF9501_RS11600 or HMPREF9501_RS14995 or HMPREF9501_RS15080)
   MetaNetX MNXR66732

74. Glycine betaine transport via ABC system
   ATP [cytosol] + glycine betaine [extracellular space] + Water [cytosol] => ADP [cytosol] + glycine betaine [cytosol] + proton [cytosol] + hydrogenphosphate [cytosol]
   Genes: (HMPREF9501_RS09840 and HMPREF9501_RS09845 and HMPREF9501_RS09840) or HMPREF9501_RS17100 or HMPREF9501_RS17095 or HMPREF9501_RS09845
   MetaNetX MNXR2744

75. Gly-Cys ABC transporter
   ATP [cytosol] + Gly-Cys [extracellular space] + Water [cytosol] => ADP [cytosol] + Gly-Cys [cytosol] + proton [cytosol] + hydrogenphosphate [cytosol]
   Genes: (HMPREF9501_RS15095 or HMPREF9501_RS17775) or (HMPREF9501_RS15085 or HMPREF9501_RS17765) or (HMPREF9501_RS17770 or HMPREF9501_RS15100) or (HMPREF9501_RS07645 or HMPREF9501_RS04785 or HMPREF9501_RS07040 or HMPREF9501_RS18840 or HMPREF9501_RS17750 or HMPREF9501_RS13800 or HMPREF9501_RS06540 or HMPREF9501_RS12900 or HMPREF9501_RS15620 or HMPREF9501_RS06125 or HMPREF9501_RS11605 or HMPREF9501_RS11600 or HMPREF9501_RS14995 or HMPREF9501_RS15080)
   MetaNetX MNXR29608

76. Glycerol Transport via Channel
   Glycerol [cytosol] <=> Glycerol [extracellular space]
   Genes: HMPREF9501_RS06375
   MetaNetX MNXR100343

77. Glycyl-L-glutamine transport via ABC system
   ATP [cytosol] + Glycyl-L-glutamine [extracellular space] + Water [cytosol] => ADP [cytosol] + Glycyl-L-glutamine [cytosol] + proton [cytosol] + hydrogenphosphate [cytosol]
   Genes: (HMPREF9501_RS17775 or HMPREF9501_RS15095) or (HMPREF9501_RS17765 or HMPREF9501_RS15085) or (HMPREF9501_RS17770 or HMPREF9501_RS15100) or (HMPREF9501_RS13800 or HMPREF9501_RS06540 or HMPREF9501_RS17750 or HMPREF9501_RS07040 or HMPREF9501_RS18840 or HMPREF9501_RS07645 or HMPREF9501_RS04785 or HMPREF9501_RS11600 or HMPREF9501_RS11605 or HMPREF9501_RS15080 or HMPREF9501_RS14995 or HMPREF9501_RS15620 or HMPREF9501_RS12900 or HMPREF9501_RS06125)
   MetaNetX MNXR66739

78. Glycyl-L-glutamate transport via ABC system
   ATP [cytosol] + Glycyl-L-glutamate [extracellular space] + Water [cytosol] => ADP [cytosol] + Glycyl-L-glutamate [cytosol] + proton [cytosol] + hydrogenphosphate [cytosol]
   Genes: (HMPREF9501_RS17775 or HMPREF9501_RS15095) or (HMPREF9501_RS17765 or HMPREF9501_RS15085) or (HMPREF9501_RS15100 or HMPREF9501_RS17770) or (HMPREF9501_RS17750 or HMPREF9501_RS13800 or HMPREF9501_RS06540 or HMPREF9501_RS07645 or HMPREF9501_RS04785 or HMPREF9501_RS18840 or HMPREF9501_RS07040 or HMPREF9501_RS11605 or HMPREF9501_RS11600 or HMPREF9501_RS14995 or HMPREF9501_RS15080 or HMPREF9501_RS12900 or HMPREF9501_RS15620 or HMPREF9501_RS06125)
   MetaNetX MNXR66729

79. Transport of Glycylleucine by the Apical Pept1 Amino Acid Transporters
   Glycylleucine [extracellular space] + proton [extracellular space] => Glycylleucine [cytosol] + proton [cytosol]
   Genes: (HMPREF9501_RS17775 or HMPREF9501_RS15095) or (HMPREF9501_RS15085 or HMPREF9501_RS17765) or (HMPREF9501_RS15100 or HMPREF9501_RS17770) or (HMPREF9501_RS06540 or HMPREF9501_RS13800 or HMPREF9501_RS17750 or HMPREF9501_RS18840 or HMPREF9501_RS07040 or HMPREF9501_RS04785 or HMPREF9501_RS07645 or HMPREF9501_RS11600 or HMPREF9501_RS11605 or HMPREF9501_RS15080 or HMPREF9501_RS14995 or HMPREF9501_RS12900 or HMPREF9501_RS15620 or HMPREF9501_RS06125)
   MetaNetX MNXR100350

80. Glycyl-L-methionine transport via ABC system
   ATP [cytosol] + Glycyl-L-methionine [extracellular space] + Water [cytosol] => ADP [cytosol] + Glycyl-L-methionine [cytosol] + proton [cytosol] + hydrogenphosphate [cytosol]
   Genes: (HMPREF9501_RS17775 or HMPREF9501_RS15095) or (HMPREF9501_RS17765 or HMPREF9501_RS15085) or (HMPREF9501_RS15100 or HMPREF9501_RS17770) or (HMPREF9501_RS07645 or HMPREF9501_RS04785 or HMPREF9501_RS18840 or HMPREF9501_RS07040 or HMPREF9501_RS17750 or HMPREF9501_RS13800 or HMPREF9501_RS06540 or HMPREF9501_RS06125 or HMPREF9501_RS15620 or HMPREF9501_RS12900 or HMPREF9501_RS14995 or HMPREF9501_RS15080 or HMPREF9501_RS11605 or HMPREF9501_RS11600)
   MetaNetX MNXR66730

Subsystem: Transport, extracellular